Organism: Homo sapiens
Category: Metabolite Pathway / Metabolic

Summary:
A triglyceride (TG, triacylglycerol, TAG, or triacylglyceride) is an ester derived from glycerol and three fatty acids. Triglycerides are the main constituents of body fat in humans and other animals, as well as vegetable fat. They are also present in the blood to enable the bidirectional transference of adipose fat and blood glucose from the liver, and are a major component of human skin oils. (Wikipedia) De novo biosynthesis of triglycerides is also known as the phosphatidic acid pathway, and it is mainly associated with the liver and adipose tissue. All membrane-localized enzymes are coloured dark green in the image. First, dihydroxyacetone phosphate (or glycerone phosphate) from glycolysis is used by the cytosolic enzyme glycerol-3-phosphate dehydrogenase [NAD(+)] to synthesize sn-glycerol 3-phosphate. Second, the mitochondrial outer membrane enzyme glycerol-3-phosphate acyltransferase esterifies an acyl-group to the sn-1 position of sn-glycerol 3-phosphate to form 1-acyl-sn-glycerol 3-phosphate (lysophosphatidic acid or LPA). The next three steps are localized to the endoplasmic reticulum membrane. The enzyme 1-acyl-sn-glycerol-3-phosphate acyltransferase converts LPA into phosphatidic acid (1,2-diacyl-sn-glycerol 3-phosphate) by esterifying an acyl-group to the sn-2 position of the glycerol backbone. Next, magnesium-dependent phosphatidate phosphatase catalyzes the conversion of phosphatidic acid into diacylglycerol. Last, the enzyme diacylglycerol O-acyltransferase synthesizes triacylglycerol from diacylglycerol and a fatty acyl-CoA.

Reactions:
1. NADH + Dihydroxyacetone phosphate + Hydrogen Ion => NAD + Glycerol 3-phosphate; catalyst: Glycerol-3-phosphate dehydrogenase [NAD(+)], cytoplasmic (GPD1)
2. alpha-Linolenoyl-CoA + Glycerol 3-phosphate => Coenzyme A + LPA(18:3(9Z,12Z,15Z)/0:0); catalyst: Glycerol-3-phosphate acyltransferase 1, mitochondrial (GPAM)
3. LPA(18:3(9Z,12Z,15Z)/0:0) + Eicosatetraenoyl-CoA => Coenzyme A + PA(18:3(9Z,12Z,15Z)/20:4(8Z,11Z,14Z,17Z)); catalyst: 1-acyl-sn-glycerol-3-phosphate acyltransferase alpha (AGPAT1)
4. Water + PA(18:3(9Z,12Z,15Z)/20:4(8Z,11Z,14Z,17Z)) => DG(18:3(9Z,12Z,15Z)/20:4(8Z,11Z,14Z,17Z)/0:0) + Phosphate; catalyst: Phosphatidate phosphatase LPIN1 (LPIN1)
5. DG(18:3(9Z,12Z,15Z)/20:4(8Z,11Z,14Z,17Z)/0:0) + alpha-Linolenoyl-CoA => Coenzyme A + TG(18:3(9Z,12Z,15Z)/20:4(8Z,11Z,14Z,17Z)/18:3(9Z,12Z,15Z)); catalyst: Diacylglycerol O-acyltransferase 1 (DGAT1)

Linked pathways:
Glycolysis via Dihydroxyacetone phosphate

Proteins:
Glycerol-3-phosphate acyltransferase 1, mitochondrial (GPAM, Q9HCL2); Glycerol-3-phosphate dehydrogenase [NAD(+)], cytoplasmic (GPD1, P21695); 1-acyl-sn-glycerol-3-phosphate acyltransferase alpha (AGPAT1, Q99943); Diacylglycerol O-acyltransferase 1 (DGAT1, O75907); Phosphatidate phosphatase LPIN1 (LPIN1, Q14693)

Metabolites:
Coenzyme A; DG(18:3(9Z,12Z,15Z)/20:4(8Z,11Z,14Z,17Z)/0:0); Dihydroxyacetone phosphate; Eicosatetraenoyl-CoA; Glycerol 3-phosphate; Hydrogen Ion; LPA(18:3(9Z,12Z,15Z)/0:0); NAD; NADH; PA(18:3(9Z,12Z,15Z)/20:4(8Z,11Z,14Z,17Z)); Phosphate; TG(18:3(9Z,12Z,15Z)/20:4(8Z,11Z,14Z,17Z)/18:3(9Z,12Z,15Z)); Water; alpha-Linolenoyl-CoA

References:
PMID 18238778, PMID 21873652, PMID 16214399, PMID 8944226, PMID 24549054, PMID 7772607, PMID 14702039, PMID 17974005

Pathway: De Novo Triacylglycerol Biosynthesis TG(18:3(9Z,12Z,15Z)/20:4(8Z,11Z,14Z,17Z)/18:3(9Z,12Z,15Z)) (SMP0025744, PW026619)